v4.1.2 (Halion1/dFBA-Y.lipo): Biosynthesis of amino acids (part 2 of 2)
Organism: Yarrowia lipolytica
138 reactions and 97 genes.

68. cystathionine beta-synthase, EC 4.2.1.22
   L-homocysteine + L-serine → H2O + L-cystathionine  (cytoplasm)
   Genes: YALI0E09108g
   Evidence: PMID 10766767
   Note: Reaction included due to orthology and bidirectional BLAST with S. cerevisiae gene, added by getModelFromHomology

69. cystathionine b-lyase, EC 4.4.1.8
   H2O + L-cystathionine → ammonium + L-homocysteine + pyruvate  (cytoplasm)
   Genes: YALI0D00605g
   Evidence: PMID 10922376
   Note: Reaction included due to orthology and bidirectional BLAST with S. cerevisiae gene, added by getModelFromHomology

70. 5-methyltetrahydropteroyltriglutamate-homocysteine S-methyltransferase, EC 2.1.1.14
   5-methyltetrahydropteroyltri-L-glutamic acid + L-homocysteine → L-methionine + tetrahydropteroyltri-L-glutamic acid  (cytoplasm)
   Genes: YALI0E12683g
   Evidence: PMID 3542720
   Note: Reaction included due to orthology and bidirectional BLAST with S. cerevisiae gene, added by getModelFromHomology

71. methionine adenosyltransferase, EC 2.5.1.6
   ATP + H2O + L-methionine → diphosphate + phosphate + S-adenosyl-L-methionine  (cytoplasm)
   Genes: YALI0B14509g
   Evidence: PMID 194884
   Note: Reaction included due to orthology and bidirectional BLAST with S. cerevisiae gene, added by getModelFromHomology

72. methionine synthase, EC 2.1.1.14
   5-methyltetrahydrofolate + L-homocysteine → H+ + L-methionine + THF  (cytoplasm)
   Genes: YALI0E12683g
   Evidence: PMID 16083849
   Note: Reaction included due to orthology and bidirectional BLAST with S. cerevisiae gene, added by getModelFromHomology

73. glycine hydroxymethyltransferase, EC 2.1.2.1
   L-serine + THF ⇌ 5,10-methylenetetrahydrofolate + H2O + L-glycine  (cytoplasm)
   Genes: YALI0D22484g or YALI0E16346g
   Evidence: PMID 8852837

74. pyruvate carboxylase, EC 6.4.1.1
   ATP + bicarbonate + pyruvate → ADP + H+ + oxaloacetate + phosphate  (cytoplasm)
   Genes: YALI0C24101g or YALI0E07271g
   Note: Reaction included due to bidirectional BLAST with S. cerevisiae gene, added by getModelFromHomology

75. cystathionine g-lyase, EC 4.4.1.1
   H2O + L-cystathionine → 2-oxobutanoate + ammonium + L-cysteine  (cytoplasm)
   Genes: YALI0D00605g or YALI0F05874g
   Evidence: PMID 1577698

76. cystathionine gamma-synthase, EC 2.5.1.48
   L-cysteine + O-acetyl-L-homoserine → acetate + H+ + L-cystathionine  (cytoplasm)
   Genes: YALI0D17402g
   Evidence: PMID 10821189
   Note: Reaction included due to orthology and bidirectional BLAST with S. cerevisiae gene, added by getModelFromHomology

77. O-succinylhomoserine lyase (L-cysteine), EC 4.4.1.1
   L-cysteine + O-succinyl-L-homoserine ⇌ H+ + L-cystathionine + succinate  (cytoplasm)
   Genes: YALI0D00605g or YALI0F05874g
   Evidence: PMID 8511969

78. L-serine deaminase, EC 4.3.1.17, 4.3.1.19
   L-serine → ammonium + pyruvate  (cytoplasm)
   Genes: YALI0E10307g
   Evidence: PMID 2194168
   Note: Reaction included due to bidirectional BLAST with S. cerevisiae gene, added by getModelFromHomology

79. histidinol-phosphatase, EC 3.1.3.15
   H2O + L-histidinol phosphate → phosphate + L-histidinol  (cytoplasm)
   Genes: YALI0E05049g
   Note: Identified by MENECO to produce biomass components

80. histidinol dehydrogenase, EC 1.1.1.23, 3.5.4.19, 3.6.1.31
   H2O + 2 NAD + L-histidinol → 3 H+ + L-histidine + 2 NADH  (cytoplasm)
   Genes: YALI0A15950g
   Note: Reaction included due to bidirectional BLAST with S. cerevisiae gene, added by getModelFromHomology

81. transaldolase, EC 2.2.1.2
   glyceraldehyde 3-phosphate + sedoheptulose 7-phosphate ⇌ D-erythrose 4-phosphate + D-fructose 6-phosphate  (cytoplasm)
   Genes: YALI0F15587g
   Evidence: PMID 8300619
   Note: Reaction included due to orthology and bidirectional BLAST with S. cerevisiae gene, added by getModelFromHomology

82. transketolase 2, EC 2.2.1.1
   D-erythrose 4-phosphate + D-xylulose 5-phosphate ⇌ D-fructose 6-phosphate + glyceraldehyde 3-phosphate  (cytoplasm)
   Genes: YALI0E06479g
   Note: Reaction included due to orthology and bidirectional BLAST with S. cerevisiae gene, added by getModelFromHomology

83. phosphofructokinase, EC 2.7.1.11
   ATP + D-fructose 6-phosphate → ADP + D-fructose 1,6-bisphosphate + H+  (cytoplasm)
   Genes: YALI0D16357g and YALI0D16357g
   Evidence: PMID 3007939
   Note: Reaction included due to bidirectional BLAST with S. cerevisiae gene, added by getModelFromHomology

84. glyceraldehyde-3-phosphate dehydrogenase, EC 1.2.1.12
   glyceraldehyde 3-phosphate + NAD + phosphate ⇌ 1,3-bisphospho-D-glycerate + H+ + NADH  (cytoplasm)
   Genes: YALI0C06369g
   Evidence: PMID 3905788
   Note: Reaction included due to orthology and bidirectional BLAST with S. cerevisiae gene, added by getModelFromHomology

85. diphosphoglyceromutase, EC 5.4.2.11
   1,3-bisphospho-D-glycerate ⇌ 2,3-bisphospho-D-glyceric acid + H+  (cytoplasm)
   Genes: YALI0B02728g
   Evidence: PMID 6313356
   Note: Reaction included due to orthology and bidirectional BLAST with S. cerevisiae gene, added by getModelFromHomology

86. phosphoglycerate kinase, EC 2.7.2.3
   1,3-bisphospho-D-glycerate + ADP ⇌ 3-phosphoglycerate + ATP  (cytoplasm)
   Genes: YALI0D12400g
   Evidence: PMID 6347186
   Note: Reaction included due to bidirectional BLAST with S. cerevisiae gene, added by getModelFromHomology

87. phosphoglycerate dehydrogenase, EC 1.1.1.399, 1.1.1.95
   3-phosphoglycerate + NAD → 3-phospho-hydroxypyruvate + H+ + NADH  (cytoplasm)
   Genes: YALI0F09966g
   Evidence: PMID 12525494
   Note: Reaction included due to orthology and bidirectional BLAST with S. cerevisiae gene, added by getModelFromHomology

88. phosphoglycerate mutase, EC 5.4.2.11
   3-phosphoglycerate ⇌ 2-phospho-D-glyceric acid  (cytoplasm)
   Genes: YALI0B02728g
   Evidence: PMID 3033435
   Note: Reaction included due to orthology and bidirectional BLAST with S. cerevisiae gene, added by getModelFromHomology

89. enolase, EC 4.2.1.11
   2-phospho-D-glyceric acid ⇌ H2O + phosphoenolpyruvate  (cytoplasm)
   Genes: YALI0F16819g
   Evidence: PMID 7520111
   Note: Reaction included due to orthology and bidirectional BLAST with S. cerevisiae gene, added by getModelFromHomology

90. pyruvate kinase, EC 2.7.1.40
   ADP + H+ + phosphoenolpyruvate → ATP + pyruvate  (cytoplasm)
   Genes: YALI0F09185g
   Evidence: PMID 6185493
   Note: Reaction included due to orthology and bidirectional BLAST with S. cerevisiae gene, added by getModelFromHomology

91. transketolase 1, EC 2.2.1.1
   D-xylulose 5-phosphate + ribose-5-phosphate ⇌ glyceraldehyde 3-phosphate + sedoheptulose 7-phosphate  (cytoplasm)
   Genes: YALI0E06479g
   Evidence: PMID 8268320
   Note: Reaction included due to orthology and bidirectional BLAST with S. cerevisiae gene, added by getModelFromHomology

92. triose-phosphate isomerase, EC 5.3.1.1
   dihydroxyacetone phosphate ⇌ glyceraldehyde 3-phosphate  (cytoplasm)
   Genes: YALI0F05214g
   Evidence: PMID 6759603
   Note: Reaction included due to orthology and bidirectional BLAST with S. cerevisiae gene, added by getModelFromHomology

93. phosphofructokinase (s7p), EC 2.7.1.11
   ATP + sedoheptulose 7-phosphate → ADP + H+ + sedoheptulose 1,7-bisphosphate  (cytoplasm)
   Genes: YALI0D16357g and YALI0D16357g
   Note: Reaction included due to bidirectional BLAST with S. cerevisiae gene, added by getModelFromHomology

94. sedoheptulose bisphosphatase, EC 3.1.3.37
   sedoheptulose 1,7-bisphosphate → phosphate + sedoheptulose 7-phosphate  (cytoplasm)
   Genes: YALI0D09229g
   Evidence: PMID 21663798, 22672422
   Note: Reaction included due to orthology and bidirectional BLAST with S. cerevisiae gene, added by getModelFromHomology

95. Imidazole-glycerol-3-phosphate synthase, EC 2.4.2.-, 4.1.3.-
   5-[(5-phospho-1-deoxy-D-ribulos-1-ylamino)methylideneamino]-1-(5-phospho-D-ribosyl)imidazole-4-carboxamide + L-glutamine → AICAR + D-erythro-1-(imidazol-4-yl)glycerol 3-phosphate + H+ + L-glutamate  (cytoplasm)
   Genes: YALI0C07128g
   Note: Reaction included due to orthology and bidirectional BLAST with S. cerevisiae gene, added by getModelFromHomology

96. imidazoleglycerol-phosphate dehydratase, EC 4.2.1.19
   D-erythro-1-(imidazol-4-yl)glycerol 3-phosphate → 3-(imidazol-4-yl)-2-oxopropyl dihydrogen phosphate + H2O  (cytoplasm)
   Genes: YALI0E33957g
   Note: Reaction included due to orthology and bidirectional BLAST with S. cerevisiae gene, added by getModelFromHomology

97. L-aminoadipate-semialdehyde dehydrogenase (NADPH), EC 1.2.1.31, 1.2.1.95, 2.7.8.7
   ATP + H+ + L-2-aminoadipate + NADPH → AMP + diphosphate + L-allysine + NADP(+)  (cytoplasm)
   Genes: YALI0E06457g and YALI0E09306g
   Evidence: PMID 3928261
   Note: Reaction included due to orthology with S. cerevisiae gene, added by getModelFromHomology

98. 4-hydroxy-L-threonine synthase, EC 4.2.3.1
   H2O + 4-(phosphonooxy)-L-threonine → phosphate + 4-hydroxy-L-threonine  (cytoplasm)
   Genes: YALI0F23221g
   Evidence: PMID 8082795
   Note: Reaction included due to bidirectional BLAST with S. cerevisiae gene, added by getModelFromHomology

99. aspartate kinase, EC 2.7.2.4
   ATP + L-aspartate → 4-phospho-L-aspartate + ADP  (cytoplasm)
   Genes: YALI0D11704g
   Evidence: PMID 9315655
   Note: Reaction included due to orthology and bidirectional BLAST with S. cerevisiae gene, added by getModelFromHomology

100. aspartate-semialdehyde dehydrogenase, EC 1.2.1.11
   4-phospho-L-aspartate + H+ + NADPH → L-aspartate 4-semialdehyde + NADP(+) + phosphate  (cytoplasm)
   Genes: YALI0D13596g
   Evidence: PMID 2570346
   Note: Reaction included due to orthology and bidirectional BLAST with S. cerevisiae gene, added by getModelFromHomology

101. homoserine dehydrogenase (NADH), EC 1.1.1.3
   H+ + L-aspartate 4-semialdehyde + NADH → L-homoserine + NAD  (cytoplasm)
   Genes: YALI0D01089g
   Evidence: PMID 8500624, 11341914
   Note: Reaction included due to orthology and bidirectional BLAST with S. cerevisiae gene, added by getModelFromHomology

102. homoserine kinase, EC 2.7.1.39
   ATP + L-homoserine → ADP + H+ + O-phospho-L-homoserine  (cytoplasm)
   Genes: YALI0F13453g
   Evidence: PMID 8973190
   Note: Reaction included due to orthology and bidirectional BLAST with S. cerevisiae gene, added by getModelFromHomology

103. threonine synthase, EC 4.2.3.1
   H2O + O-phospho-L-homoserine → L-threonine + phosphate  (cytoplasm)
   Genes: YALI0F23221g
   Evidence: PMID 8082795
   Note: Reaction included due to bidirectional BLAST with S. cerevisiae gene, added by getModelFromHomology

104. L-threonine deaminase, EC 4.3.1.17, 4.3.1.19
   L-threonine → 2-oxobutanoate + ammonium  (cytoplasm)
   Genes: YALI0E10307g
   Evidence: PMID 1628804
   Note: Reaction included due to bidirectional BLAST with S. cerevisiae gene, added by getModelFromHomology

105. threonine aldolase, EC 4.1.2.48
   L-threonine → acetaldehyde + L-glycine  (cytoplasm)
   Genes: YALI0A21417g
   Evidence: PMID 9151955
   Note: Reaction included due to orthology and bidirectional BLAST with S. cerevisiae gene, added by getModelFromHomology

106. homoserine dehydrogenase (NADP), EC 1.1.1.3
   H+ + L-aspartate 4-semialdehyde + NADPH → L-homoserine + NADP(+)  (cytoplasm)
   Genes: YALI0D01089g
   Evidence: PMID 8500624
   Note: Reaction included due to orthology and bidirectional BLAST with S. cerevisiae gene, added by getModelFromHomology

107. citrate synthase, EC 2.3.3.1
   acetyl-CoA + H2O + oxaloacetate → citrate + coenzyme A + H+  (mitochondrion)
   Genes: YALI0E00638g or YALI0E02684g
   Evidence: PMID 9140965
   Note: Reaction included due to orthology and bidirectional BLAST with S. cerevisiae gene, added by getModelFromHomology

108. citrate to cis-aconitate(3-), EC 4.2.1.3
   citrate ⇌ cis-aconitate + H2O  (mitochondrion)
   Genes: YALI0D09361g or YALI0E14949g
   Evidence: PMID 21623372

109. cis-aconitate(3-) to isocitrate, EC 4.2.1.3
   cis-aconitate + H2O ⇌ isocitrate  (mitochondrion)
   Genes: YALI0D09361g or YALI0E14949g
   Evidence: PMID 21623372

110. isocitrate dehydrogenase (NAD+), EC 1.1.1.41
   isocitrate + NAD → 2-oxoglutarate + carbon dioxide + NADH  (mitochondrion)
   Genes: YALI0D06303g or (YALI0E05137g and YALI0D06303g) or YALI0E05137g
   Evidence: PMID 1644826

111. citrate to cis-aconitate(3-), cytoplasmic, EC 4.2.1.3
   citrate ⇌ cis-aconitate + H2O  (cytoplasm)
   Genes: YALI0D09361g or YALI0E14949g
   Evidence: PMID 15975908

112. cis-aconitate(3-) to isocitrate, EC 4.2.1.3
   cis-aconitate + H2O ⇌ isocitrate  (cytoplasm)
   Genes: YALI0D09361g or YALI0E14949g
   Evidence: PMID 15975908

113. cysteine synthase, EC 2.5.1.47, 2.5.1.49
   hydrogen sulfide + O-acetyl-L-serine → acetate + H+ + L-cysteine  (cytoplasm)
   Genes: YALI0D25168g
   Evidence: PMID 21623372, 7765825
   Note: Reaction included due to orthology and bidirectional BLAST with S. cerevisiae gene, added by getModelFromHomology

114. glycine hydroxymethyltransferase, EC 2.1.2.1
   L-serine + THF ⇌ 5,10-methylenetetrahydrofolate + H2O + L-glycine  (mitochondrion)
   Genes: YALI0D22484g or YALI0E16346g
   Evidence: PMID 22672422, 8852837

115. homocitrate synthase, EC 2.3.3.14
   2-oxoglutarate + acetyl-CoA + H2O → coenzyme A + H+ + homocitrate  (nucleus)
   Genes: YALI0F31075g
   Note: Reaction included due to orthology and bidirectional BLAST with S. cerevisiae gene, added by getModelFromHomology

116. isocitrate dehydrogenase (NADP+), peroxisomal, EC 1.1.1.42
   isocitrate + NADP(+) → 2-oxoglutarate + carbon dioxide + NADPH  (peroxisome)
   Genes: YALI0F04095g
   Evidence: PMID 9175438
   Note: Reaction included due to orthology and bidirectional BLAST with S. cerevisiae gene, added by getModelFromHomology

117. aspartate transaminase, EC 2.6.1.1
   2-oxoglutarate + L-aspartate ⇌ L-glutamate + oxaloacetate  (peroxisome)
   Genes: YALI0B02178g or YALI0F29337g
   Evidence: PMID 9288922
   Note: Reaction included due to bidirectional BLAST with S. cerevisiae gene, added by getModelFromHomology

118. tyrosine transaminase, EC 2.6.1.1
   3-(4-hydroxyphenyl)pyruvate + L-glutamate → 2-oxoglutarate + L-tyrosine  (peroxisome)
   Genes: YALI0B02178g or YALI0F29337g
   Note: Reaction included due to bidirectional BLAST with S. cerevisiae gene, added by getModelFromHomology

119. L-erythro-4-hydroxyglutamate:2-oxoglutarate aminotransferase, EC 2.6.1.1
   2-oxoglutarate + erythro-4-hydroxy-L-glutamic acid → 4-hydroxy-2-oxoglutarate + L-glutamate  (peroxisome)
   Genes: YALI0B02178g or YALI0F29337g
   Note: Reaction included due to bidirectional BLAST with S. cerevisiae gene, added by getModelFromHomology

120. citrate synthase, peroxisomal, EC 2.3.3.16
   acetyl-CoA + H2O + oxaloacetate → coenzyme A + H+ + citrate  (peroxisome)
   Genes: YALI0E00638g or YALI0E02684g
   Evidence: PMID 10587442
   Note: Reaction included due to bidirectional BLAST with S. cerevisiae gene, added by getModelFromHomology

121. L-allo-threonine aldolase, EC 4.1.2.48
   L-allothreonine → acetaldehyde + L-glycine  (cytoplasm)
   Genes: YALI0A21417g
   Evidence: PMID 9151955
   Note: Reaction included due to orthology and bidirectional BLAST with S. cerevisiae gene, added by getModelFromHomology

122. L-hydroxyproline reductase (NADP), EC 1.5.1.2
   1-pyrroline-3-hydroxy-5-carboxylic acid + 2 H+ + NADPH → L-proline + NADP(+)  (cytoplasm)
   Genes: YALI0B14399g
   Note: Reaction included due to orthology with S. cerevisiae gene, added by getModelFromHomology

123. L-threonine deaminase, EC 4.3.1.19
   L-threonine → 2-oxobutanoate + ammonium  (mitochondrion)
   Genes: YALI0D02497g
   Evidence: PMID 3289762
   Note: Reaction included due to orthology and bidirectional BLAST with S. cerevisiae gene, added by getModelFromHomology

124. O-acetylhomoserine (thiol)-lyase, EC 2.5.1.47, 2.5.1.49
   methanethiol + O-acetyl-L-homoserine → acetate + H+ + L-methionine  (cytoplasm)
   Genes: YALI0D25168g
   Evidence: PMID 15042590
   Note: Reaction included due to orthology and bidirectional BLAST with S. cerevisiae gene, added by getModelFromHomology

125. O-acetylhomoserine (thiol)-lyase, EC 2.5.1.47, 2.5.1.49
   hydrogen sulfide + O-acetyl-L-homoserine → acetate + H+ + L-homocysteine  (cytoplasm)
   Genes: YALI0D25168g
   Evidence: PMID 15042590
   Note: Reaction included due to orthology and bidirectional BLAST with S. cerevisiae gene, added by getModelFromHomology

126. pyrroline-5-carboxylate reductase, EC 1.5.1.2
   1-pyrroline-5-carboxylate + 2 H+ + NADPH → L-proline + NADP(+)  (cytoplasm)
   Genes: YALI0B14399g
   Note: Reaction included due to orthology with S. cerevisiae gene, added by getModelFromHomology

127. ribose-5-phosphate isomerase, EC 5.3.1.6
   D-ribulose 5-phosphate ⇌ ribose-5-phosphate  (cytoplasm)
   Genes: YALI0B06941g
   Evidence: PMID 9763699
   Note: Reaction included due to bidirectional BLAST with S. cerevisiae gene, added by getModelFromHomology

128. phosphoribosylpyrophosphate synthetase, EC 2.7.6.1
   ATP + ribose-5-phosphate → AMP + H+ + PRPP  (cytoplasm)
   Genes: (YALI0E32351g and YALI0B00836g) or (YALI0F25047g and YALI0B13552g)
   Evidence: PMID 10212224
   Note: Reaction included due to orthology and bidirectional BLAST with S. cerevisiae gene, added by getModelFromHomology, manual curated grRules

129. ATP phosphoribosyltransferase, EC 2.4.2.17
   ATP + PRPP → diphosphate + 5-phosphoribosyl-ATP  (cytoplasm)
   Genes: YALI0C05170g
   Note: Reaction included due to bidirectional BLAST with S. cerevisiae gene, added by getModelFromHomology

130. phosphoribosyl-ATP pyrophosphatase, EC 1.1.1.23, 3.5.4.19, 3.6.1.31
   H2O + 5-phosphoribosyl-ATP → diphosphate + H+ + 1-(5-phosphoribosyl)-5'-AMP  (cytoplasm)
   Genes: YALI0A15950g
   Note: Reaction included due to bidirectional BLAST with S. cerevisiae gene, added by getModelFromHomology

131. phosphoribosyl-AMP cyclohydrolase, EC 1.1.1.23, 3.5.4.19, 3.6.1.31
   H2O + 1-(5-phosphoribosyl)-5'-AMP → 1-(5-phospho-D-ribosyl)-5-[(5-phospho-D-ribosylamino)methylideneamino]imidazole-4-carboxamide  (cytoplasm)
   Genes: YALI0A15950g
   Evidence: PMID 7049842
   Note: Reaction included due to bidirectional BLAST with S. cerevisiae gene, added by getModelFromHomology

132. 1-(5-phosphoribosyl)-5-[(5-phosphoribosylamino)methylideneamino)imidazole-4-carboxamide isomerase, EC 5.3.1.16
   1-(5-phospho-D-ribosyl)-5-[(5-phospho-D-ribosylamino)methylideneamino]imidazole-4-carboxamide → 5-[(5-phospho-1-deoxy-D-ribulos-1-ylamino)methylideneamino]-1-(5-phospho-D-ribosyl)imidazole-4-carboxamide  (cytoplasm)
   Genes: YALI0F05192g
   Note: Reaction included due to orthology and bidirectional BLAST with S. cerevisiae gene, added by getModelFromHomology

133. ribulose 5-phosphate 3-epimerase, EC 5.1.3.1
   D-ribulose 5-phosphate ⇌ D-xylulose 5-phosphate  (cytoplasm)
   Genes: YALI0C11880g
   Evidence: PMID 9032985
   Note: Reaction included due to orthology and bidirectional BLAST with S. cerevisiae gene, added by getModelFromHomology

134. raffinose invertase, EC 5.3.1.16
   raffinose → D-fructose + melibiose  (extracellular)
   Genes: YALI0F05192g
   Evidence: PMID 4967422
   Note: Reaction included due to orthology and bidirectional BLAST with S. cerevisiae gene, added by getModelFromHomology

135. arginase, EC 3.5.3.1
   H2O + L-arginine → ornithine + urea  (cytoplasm)
   Genes: YALI0E07535g
   Note: Reaction included due to orthology and bidirectional BLAST with S. cerevisiae gene, added by getModelFromHomology

136. ornithine carbamoyltransferase, EC 2.1.3.3
   carbamoyl phosphate + ornithine → H+ + L-citrulline + phosphate  (cytoplasm)
   Genes: YALI0D14894g
   Note: Reaction included due to orthology and bidirectional BLAST with S. cerevisiae gene, added by getModelFromHomology

137. argininosuccinate synthase, EC 6.3.4.5
   ATP + L-aspartate + L-citrulline ⇌ (N(omega)-L-arginino)succinic acid + AMP + diphosphate + H+  (cytoplasm)
   Evidence: PMID 35347
   Note: Identified by MENECO to produce biomass components

138. argininosuccinate lyase, EC 4.3.2.1
   (N(omega)-L-arginino)succinic acid ⇌ fumarate + L-arginine  (cytoplasm)
   Genes: YALI0D26367g
   Note: Reaction included due to orthology and bidirectional BLAST with S. cerevisiae gene, added by getModelFromHomology